SRR9206141.asm1 (Gibbons-Lab/2021_microbiome_course_data): Transport, ABC system
Organism: an organism or community that the file does not name
7 reactions and 6 genes.
The model file names no subsystems; reactions are grouped by the subsystem or pathway that their identifiers have in BiGG, VMH, KEGG or MetaCyc, so a group may be only a fragment of its pathway.

1. GABA transport via ABC system  periplasm (4ABUTabcpp)
   4-Aminobutanoate [periplasm] + ATP [cytosol] + H2O [cytosol] => 4-Aminobutanoate [cytosol] + ADP [cytosol] + H+ [cytosol] + Phosphate [cytosol]
   Genes: k141_138_171

2. L Alaninylglutamate  LalaLglu  transport via ABC system  periplasm (ALAGLUabcpp)
   L-alanine-L-glutamate [periplasm] + ATP [cytosol] + H2O [cytosol] => L-alanine-L-glutamate [cytosol] + ADP [cytosol] + H+ [cytosol] + Phosphate [cytosol]
   Genes: k141_12_13

3. Carnosine transport via ABC system  periplasm (CARNabcpp)
   ATP [cytosol] + L-Carnosine [periplasm] + H2O [cytosol] => ADP [cytosol] + L-Carnosine [cytosol] + H+ [cytosol] + Phosphate [cytosol]
   Genes: k141_12_13

4. Phenylacetaldehyde transport via ABC system  periplasm (PACALtabcpp)
   ATP [cytosol] + H2O [cytosol] + Phenylacetaldehyde [periplasm] => ADP [cytosol] + H+ [cytosol] + Phenylacetaldehyde [cytosol] + Phosphate [cytosol]
   Genes: k141_71_52

5. Phenyl ethylamine transport via ABC system  periplasm (PEAtabcpp)
   ATP [cytosol] + H2O [cytosol] + Phenethylamine [periplasm] => ADP [cytosol] + H+ [cytosol] + Phenethylamine [cytosol] + Phosphate [cytosol]
   Genes: k141_71_52

6. Siroheme transport via ABC system  periplasm to cytosol (SHEME2abcpp)
   ATP [cytosol] + H2O [cytosol] + Siroheme [periplasm] => ADP [cytosol] + H+ [cytosol] + Phosphate [cytosol] + Siroheme [cytosol]
   Genes: k141_143_4 and k141_38_39

7. Urea transport via ABC system (periplasm) (UREAabcpp)
   ATP [cytosol] + H2O [cytosol] + Urea [periplasm] => ADP [cytosol] + H+ [cytosol] + Phosphate [cytosol] + Urea [cytosol]
   Genes: k141_92_115

Genes: k141_138_171, k141_12_13, k141_71_52, k141_143_4, k141_38_39, k141_92_115